One subsystem of SRR22360833_bin.19 (ParkinsonLab/Chicken_microbiome), a genome-scale metabolic model of an organism or community that the file does not name: 3 reactions and 1 gene.

1. L-Tryptophan:2-oxoglutarate aminotransferase, EC 2.6.1.1, 2.6.1.57, 2.6.1.27
   2-Oxoglutarate + L-Tryptophan <=> L-Glutamate + Indolepyruvate  (cytosol)
   Genes: k141_158687_6687_5470

2. L-Phenylalanine:2-oxoglutarate aminotransferase, EC 2.6.1.1, 2.6.1.57, 2.6.1.27
   2-Oxoglutarate + L-Phenylalanine <=> L-Glutamate + Phenylpyruvate  (cytosol)
   Genes: k141_158687_6687_5470

3. 5-Hydroxy-L-tryptophan:2-oxoglutarate aminotransferase, EC 2.6.1.1, 2.6.1.57, 2.6.1.27
   2-Oxoglutarate + 5-Hydroxy-L-tryptophan <=> L-Glutamate + 5-Hydroxyindolepyruvate  (cytosol)
   Genes: k141_158687_6687_5470

Subsystem: L-phenylalanine biosynthesis I